Path2Models BMID000000140568: Glutathione metabolism
Organism: Synechococcus sp. (strain RCC307)
16 reactions and 15 genes.
The model assigns no subsystems; reactions are grouped by the KEGG pathway of their KEGG reaction, so a group may be only a fragment of its pathway. Arrows are two-way because the pipeline did not curate directions.

- CO(2) + D-ribulose 5-phosphate(2-) + NADPH <-> 6-phosphonatooxy-D-gluconate + NADP(+) in the intracellular. 6-phospho-D-gluconate:NADP+ 2-oxidoreductase (decarboxylating) (EC 1.1.1.-, 1.1.1.44), encoded by SynRCC307_1252.
- H(+) + 6-O-phosphono-D-glucono-1,5-lactone + NADPH <-> NADP(+) + beta-D-glucose 6-phosphate(2-) in the intracellular. D-glucose-6-phosphate:NADP+ 1-oxidoreductase (EC 1.1.1.49), encoded by SynRCC307_0759.
- CO(2) + 2-oxoglutarate + NADPH <-> NADP(+) + isocitrate(3-) in the intracellular. Isocitrate:NADP+ oxidoreductase (decarboxylating) (EC 1.1.1.42), encoded by SynRCC307_0153.
- H(+) + glutathione disulfide(2-) + NADPH <-> NADP(+) + 2 glutathione in the intracellular. glutathione:NADP+ oxidoreductase (EC 1.6.4.2, 1.8.1.7), encoded by SynRCC307_1202.
- hydrogen peroxide + 2 glutathione <-> glutathione disulfide(2-) + 2 H2O in the intracellular. glutathione:hydrogen-peroxide oxidoreductase (EC 1.11.1.9), encoded by SynRCC307_0096.
- H(+) + glutathione + ADP + phosphate <-> glycine + ATP + L-gamma-glutamyl-L-cysteinate(1-) in the intracellular. gamma-L-glutamyl-L-cysteine:glycine ligase (ADP-forming) (EC 6.3.2.3), encoded by SynRCC307_2251.
- H2O + R-S-Cysteinylglycine <-> S-alkyl-L-cysteine + glycine in the intracellular. R04951 (EC 3.4.11.1, 3.4.11.2, 3.4.11.23, 3.4.13.-), encoded by SynRCC307_0767 or SynRCC307_1809.
- H2O + L-cysteinylglycine <-> glycine + L-cysteine zwitterion in the intracellular. L-cysteinylglycine dipeptidase (EC 3.4.11.1, 3.4.11.2, 3.4.11.23, 3.4.13.-, 3.4.13.18, 3.4.13.3), encoded by SynRCC307_0767 or SynRCC307_1809.
- H2O + glutathione <-> L-cysteinylglycine + L-glutamate in the intracellular. glutathione gamma-glutamylaminopeptidase (EC 2.3.2.2, 3.4.11.4, 3.4.19.13), encoded by SynRCC307_1652.
- H(+) + an L-amino acid + glutathione <-> 5-L-glutamyl amino acid + L-cysteinylglycine in the intracellular. glutathione:L-amino-acid 5-glutamyltransferase (EC 2.3.2.2), encoded by SynRCC307_1652.
- H2O + R-S-Glutathione <-> H(+) + R-S-Cysteinylglycine + L-glutamate in the intracellular. (5-Glutamyl)-peptide:amino-acid 5-glutamyltransferase (EC 2.3.2.2), encoded by SynRCC307_1652.
- 2 H2O + ATP + 5-oxo-L-prolinate <-> H(+) + ADP + L-glutamate + phosphate in the intracellular. 5-oxo-L-proline amidohydrolase (ATP-hydrolysing) (EC 3.5.2.9), encoded by SynRCC307_1836.
- hexyl group + R-S-Glutathione <-> glutathione + RX in the intracellular. RX:glutathione R-transferase (EC 2.5.1.18), encoded by SynRCC307_0283 or SynRCC307_0797 or SynRCC307_1495 or SynRCC307_2304.
- H(+) + 5'-S-methyl-5'-thioadenosine + spermine(4+) <-> spermidine(3+) + S-adenosylmethioninaminium in the intracellular. S-adenosylmethioninamine:spermidine 3-aminopropyltransferase (EC 2.5.1.16, 2.5.1.22), encoded by SynRCC307_2434.
- H(+) + spermidine(3+) + 5'-S-methyl-5'-thioadenosine <-> putrescine + S-adenosylmethioninaminium in the intracellular. S-adenosylmethioninamine:putrescine 3-aminopropyltransferase (EC 2.5.1.16), encoded by SynRCC307_2434.
- H(+) + 5'-S-methyl-5'-thioadenosine + aminopropylcadaverine <-> S-adenosylmethioninaminium + cadaverine in the intracellular. S-adenosylmethioninamine:cadaverine 3-aminopropyltransferase (EC 2.5.1.16), encoded by SynRCC307_2434.